GCF_012271835.1 (pascalaldo/bigg_models_data): Carbohydrate Metabolism
Organism: an organism or community that the file does not name
9 reactions and 9 genes.
The model file names no subsystems; reactions are grouped by the subsystem or pathway that their identifiers have in BiGG, VMH, KEGG or MetaCyc, so a group may be only a fragment of its pathway.

reaction | equation | compartment | EC | gene rule | PMID
6PGALSZ_1: 6-phospho-beta-galactosidase | H2O + Lactose-6-phosphate <=> D-Galactose 6-phosphate + Beta-D-Glucose | cytosol | - | CLOINNGCF_012271835_15415 | -
GLCBPP: ATP D-glucose 6-phosphotransferase | ATP + Beta-D-Glucose => ADP + Beta D glucose 6 phosphate + H+ | cytosol | - | - | -
AB6PGH_1: Arbutin 6-phosphate glucohydrolase | Arbutin 6-phosphate + H2O => Beta D glucose 6 phosphate + Hydroquinone | cytosol | - | CLOINNGCF_012271835_20795 | -
AH6PI: Arabino-3-hexulose-6-P Isomerase | D-Fructose 6-phosphate => Arabino-3-hexulose-6-P | cytosol | - | CLOINNGCF_012271835_16965 | -
RU5PS: Ribulose-5-P Synthetase | Arabino-3-hexulose-6-P => Formaldehyde + D-Ribulose 5-phosphate | cytosol | - | CLOINNGCF_012271835_04165 | -
AMANK_1: N-acetyl-D-mannosamine kinase | N-Acetyl-D-mannosamine + ATP => N-Acetyl-D-mannosamine 6-phosphate + ADP + H+ | cytosol | - | CLOINNGCF_012271835_18600 | -
GalMr: Aldose 1-epimerase | Alpha D-glucose <=> D-Glucose | cytosol | 5.1.3.3 | CLOINNGCF_012271835_16425 | -
PGLYCP_1: Phosphoglycolate phosphatase | 2-Phosphoglycolate + H2O => Glycolate + Phosphate | cytosol | - | CLOINNGCF_012271835_05030 or CLOINNGCF_012271835_18390 | -
RBK2: Ribokinase reversible | ATP + D-Ribose => ADP + Alpha-D-Ribose 5-phosphate + H+ | cytosol | - | CLOINNGCF_012271835_02305 | -